One subsystem of SRR9275439.asm1 (Gibbons-Lab/2021_microbiome_course_data), a genome-scale metabolic model of an organism or community that the file does not name: 3 reactions and 4 genes.
The model file names no subsystems; reactions are grouped by the subsystem or pathway that their identifiers have in BiGG, VMH, KEGG or MetaCyc, so a group may be only a fragment of its pathway.

reaction | equation | compartment | EC | gene rule | PMID
Acid phosphatase (FMN) | FMN C17H19N4O9P + H2O -> Phosphate + Riboflavin C17H20N4O6 | cytosol | 3.1.3.102, 3.1.3.2 | k141_136_20 or k141_60_79 | -
GTP cyclohydrolase II | GTP + 3 H2O -> 2 5 Diamino 6 hydroxy 4 5 phosphoribosylamino pyrimidine + Formate + 2 H+ + Diphosphate | cytosol | - | k141_40_10 | -
Diaminohydroxyphosphoribosylaminopyrimidine deaminase | 2 5 Diamino 6 hydroxy 4 5 phosphoribosylamino pyrimidine + H2O + H+ -> 5-Amino-6-(5'-phosphoribosylamino)uracil + Ammonium | cytosol | - | k141_66_74 | -

Genes: k141_136_20, k141_60_79, k141_66_74, k141_40_10

Subsystem: Riboflavin metabolism